One subsystem of LPL_RA9 (Devlin-Moyer/macaw), a genome-scale metabolic model of Lactiplantibacillus plantarum WCFS1: 4 reactions and 3 genes.

1. acetyl-CoA acetyltransferase;acetyl-CoA C-acetyltransferase;acetoacetyl-CoA beta-ketothiolase;acetoacetyl-CoA thiolase, EC 2.3.1.9
   2 acetyl-CoA <=> acetoacetyl-CoA + coenzyme A  (system)
   Genes: lp_0447

2. butanol dehydrogenase
   butan-1-ol + NAD+ <=> butan-1-al + NADH + H+  (system)
   Genes: lp_0329

3. butanol dehydrogenas;butanal reductase;butanal reducatase
   butan-1-ol + NADP+ <=> butan-1-al + NADPH + H+  (system)
   Genes: lp_0136

4. butanal dehydrogenase, EC 1.2.1.57
   butan-1-al + coenzyme A + NAD(P)+ <=> butanoyl-CoA + NADH-P-OR-NOP + H+  (system)
   Genes: lp_0329

Genes: lp_0447, lp_0329, lp_0136

Subsystem: pyruvate fermentation to butanol I